A KEGG organism pathway
Organism: Triplophysa dalaica (Eukaryotes > Animals > Fishes > Cypriniformes)
Genes are placed on KEGG's reference pathway by orthology. The organism may not use every step.

## Reactions
Sulfate => Adenylyl sulfate. ATP + Sulfate <=> Diphosphate + Adenylyl sulfate (R00529, EC 2.7.7.4). Catalysed by 3'-phosphoadenosine 5'-phosphosulfate synthase: papss2a (130436472), papss1 (130438466), papss2b (130439207).
Adenylyl sulfate => 3'-Phosphoadenylyl sulfate. ATP + Adenylyl sulfate <=> ADP + 3'-Phosphoadenylyl sulfate (R00509, EC 2.7.1.25). Catalysed by 3'-phosphoadenosine 5'-phosphosulfate synthase: papss2a, papss1, papss2b.

The pathway described above: Sulfur cycle - Triplophysa dalaica
KEGG pathway tdw01320
Class: Pathway map
